Pathway: Degradation of aromatic compounds - Halarcobacter bivalviorum
KEGG pathway hbv01220
Organism: Halarcobacter bivalviorum (Prokaryotes > Bacteria > Campylobacterota > Halarcobacter)
Genes are placed on KEGG's reference pathway by orthology. The organism may not use every step.
Class: Pathway map

Microorganisms are known to be capable of degrading diverse chemical substances including man-made chemicals in the environment that are mostly aromatic compounds. This diagram illustrates combination patterns of reaction modules for biodegradation of aromatic compounds, consisting of three main types of ring dihydroxylation modules, followed by meta- or ortho-cleavage modules, together with an optional preprocessing module for converting methyl group to carboxyl group on the aromatic ring.

## Reactions
  2-Hydroxymuconate <=> gamma-Oxalocrotonate (R03966, EC 5.3.2.6). Catalysed by 4-oxalocrotonate tautomerase: ABIV_0739.
  4-Hydroxy-2-oxopentanoate => Pyruvate + Acetaldehyde. Acetaldehyde + Pyruvate <=> 4-Hydroxy-2-oxopentanoate (R00750, EC 4.1.3.39). Catalysed by 4-hydroxy 2-oxovalerate aldolase: ABIV_1064.
  2-Hydroxy-5-methyl-cis,cis-muconate <=> 2-Oxo-5-methyl-cis-muconate (R05389, EC 5.3.2.6). Catalysed by 4-oxalocrotonate tautomerase: ABIV_0739.
  Phenol => 4-Hydroxybenzoate. 4-Hydroxybenzoate <=> Phenol + CO2 (R01238, EC 4.1.1.61). Catalysed by flavin prenyltransferase: ubiX (ABIV_1523).
